Cardiolipin Biosynthesis CL(8:0/15:0/i-16:0/a-21:0) (PW316681)

Organism: Mus musculus
Category: Metabolic
Propagated by homology from PW233629

Summary
Cardiolipin (CL) is an important component of the inner mitochondrial membrane where it constitutes about 20% of the total lipid composition. It is essential for the optimal function of numerous enzymes that are involved in mitochondrial energy metabolism (Wikipedia). Cardiolipin biosynthesis occurs mainly in the mitochondria, but there also exists an alternative synthesis route for CDP-diacylglycerol that takes place in the endoplasmic reticulum. This second route may supplement this pathway. All membrane-localized enzymes are coloured dark green in the image. First, dihydroxyacetone phosphate (or glycerone phosphate) from glycolysis is used by the cytosolic enzyme glycerol-3-phosphate dehydrogenase [NAD(+)] to synthesize sn-glycerol 3-phosphate. Second, the mitochondrial outer membrane enzyme glycerol-3-phosphate acyltransferase esterifies an acyl-group to the sn-1 position of sn-glycerol 3-phosphate to form 1-acyl-sn-glycerol 3-phosphate (lysophosphatidic acid or LPA). Third, the enzyme 1-acyl-sn-glycerol-3-phosphate acyltransferase converts LPA into phosphatidic acid (PA or 1,2-diacyl-sn-glycerol 3-phosphate) by esterifying an acyl-group to the sn-2 position of the glycerol backbone. PA is then transferred to the inner mitochondrial membrane to continue cardiolipin synthesis. Fourth, magnesium-dependent phosphatidate cytidylyltransferase catalyzes the conversion of PA into CDP-diacylglycerol. Fifth, CDP-diacylglycerol--glycerol-3-phosphate 3-phosphatidyltransferase synthesizes phosphatidylglycerophosphate (PGP). Sixth, phosphatidylglycerophosphatase and protein-tyrosine phosphatase dephosphorylates PGP to form phosphatidylglycerol (PG). Last, cardiolipin synthase catalyzes the synthesis of cardiolipin by transferring a phosphatidyl group from a second CDP-diacylglycerol to PG. It requires a divalent metal cation cofactor.

Reactions among these elements
1. Dihydroxyacetone phosphate + NADH => Glycerol 3-phosphate + NAD; catalysed by Glycerol-3-phosphate dehydrogenase [NAD(+)], cytoplasmic (Gpd1)
2. Octanoyl-CoA + Glycerol 3-phosphate => Coenzyme A + LysoPA(8:0/0:0); catalysed by Glycerol-3-phosphate acyltransferase (Gpam)
3. LysoPA(8:0/0:0) + Pentadecanoyl-CoA => Coenzyme A + PA(8:0/15:0); catalysed by 1-Acyl-sn-glycerol-3-phosphate acyltransferase epsilon

Proteins
Glycerol-3-phosphate dehydrogenase [NAD(+)], cytoplasmic (Gpd1, P13707); Glycerol-3-phosphate dehydrogenase [NAD(+)], cytoplasmic (Gpd1, Q5DTS5); 1-Acyl-sn-glycerol-3-phosphate acyltransferase epsilon (Agpat5, Q9D1E8); 1-acyl-sn-glycerol-3-phosphate acyltransferase epsilon (Agpat5, Q8CGN6); Phosphatidate cytidylyltransferase 2 (Cds2, Q99L43); Phosphatidate cytidylyltransferase 2 (Cds2, Q6NSU1); CDP-diacylglycerol--glycerol-3-phosphate 3-phosphatidyltransferase, mitochondrial (Pgs1, Q8BHF7); CDP-diacylglycerol--glycerol-3-phosphate 3-phosphatidyltransferase, mitochondrial (Pgs1, Q8R4R7); Phosphatidylglycerophosphatase and protein-tyrosine phosphatase 1 (Ptpmt1, Q66GT5); Phosphatidylglycerophosphatase and protein-tyrosine phosphatase 1 (Ptpmt1, Q9D622); Glycerol-3-phosphate acyltransferase; Cardiolipin synthase

Genes in the diagram
Gpam, Crls1

Metabolites
CDP-DG(i-16:0/a-21:0); Coenzyme A; Cytidine monophosphate; Cytidine triphosphate; Dihydroxyacetone phosphate; Glycerol 3-phosphate; Hydrogen Ion; LysoPA(8:0/0:0); NAD; NADH; Octanoyl-CoA; PA(8:0/15:0); Pentadecanoyl-CoA; PG(16:0/16:0); Phosphate; Pyrophosphate; Water